A KEGG organism pathway
Organism: Polaromonas sp. JS666 (Prokaryotes > Bacteria > Betaproteobacteria > Polaromonas)
Derived from the reference map by orthology, which does not show that the pathway is active here.

## Reaction sequence 1
1. Nitrate => Nitrite. Nitrite + Acceptor + H2O <=> Nitrate + Reduced acceptor (R00798, EC 1.7.99.-). Catalysed by nitrate reductase / nitrite oxidoreductase, alpha subunit: Bpro_4595; nitrate reductase / nitrite oxidoreductase, beta subunit: Bpro_4594; assimilatory nitrate reductase catalytic subunit: Bpro_3279; nitrate reductase gamma subunit: Bpro_4592.
2. Nitrite => Ammonia. Ammonia + 3 NAD+ + 2 H2O <=> Nitrite + 3 NADH + 3 H+ (R00787, EC 1.7.1.4). Catalysed by nitrite reductase [NAD(P)H] small subunit: Bpro_3278; nitrite reductase [NAD(P)H] large subunit: Bpro_3276. Alternatively: Ammonia + 3 NADP+ + 2 H2O <=> Nitrite + 3 NADPH + 3 H+ (R00789, EC 1.7.1.4). Catalysed by nitrite reductase [NAD(P)H] small subunit: Bpro_3278; nitrite reductase [NAD(P)H] large subunit: Bpro_3276.

## Further reactions
- Nitrate => Nitrite. Nitrate + Hydroquinone <=> Nitrite + Quinone + H2O (R09497, EC 1.7.5.1). Catalysed by nitrate reductase / nitrite oxidoreductase, alpha subunit: Bpro_4595; nitrate reductase / nitrite oxidoreductase, beta subunit: Bpro_4594; nitrate reductase gamma subunit: Bpro_4592.

Name of this pathway: Nitrogen cycle - Polaromonas sp. JS666
KEGG pathway pol01310
Class: Pathway map

## Modules complete in this genome
- Assimilatory nitrate reduction, nitrate => ammonia (M00531)
